Organism: Saccharomyces cerevisiae
Category: Metabolite Pathway / Metabolic

Description
The biosynthesis of cardiolipin (CL) begins in the endoplasmic reticulum. Glycerone phosphate interacts with an NADPH resulting in the release of NADP and glycerol 3-phosphate. Glycerol 3-phosphate reacts with glycerol-3-phosphate O-acyltransferase resulting in the release of 1-acyl-sn-glycerol 3-phosphate (lysophosphatidic acid or LysoPA). The resulting compound reacts with an acyl-CoA via lysophosphatidate acyltransferase, resulting in the release of a phosphatidic acid (PA or 1,2-diacyl-sn-glycerol 3-phosphate). Phosphatidic acid is transported to the mitochondrial outer membrane. Once in, it gets transported into the mitochondrial inner membrane. The phosphatidic acid reacts with cytidine triphosphate through a phosphatidate cytidyltransferase resulting in the release of a CDP-diacylglycerol (CDP-DG). The resulting compound reacts with a glycerol 3-phosphate through a CDP-diacylglycerol-glycerol-3-phosphate 3-phosphatidyltransferase resulting in the release of cytidine monophosphate and phosphatidylglycerophosphate (PGP). PGP reacts with phosphatidylglycerophosphatase GEP4 resulting in the release of phosphatidylglycerol (PG). PG reacts with a CDP-DG through a cardiolipin synthase resulting in the release of CL and cytidine monophosphate. Cardiolipin remodelling begins with the removal of an acyl chain to form 1-monolysocardiolipin (1-MLCL) via the lipase Cld1p. This is followed by the enzyme Taz1p transferring an acyl chain from a phospholipid (e.g. phosphatidylcholine) to reform cardiolipin.

Reactions
1. Hydrogen Ion + Glycerone phosphate + NADPH => NADP + Glycerol 3-phosphate
2. (2E)-Hexadecenoyl-CoA + Glycerol 3-phosphate => Coenzyme A + 1-palmitoylglycerol 3-phosphate; catalyst: Glycerol-3-phosphate O-acyltransferase (GPT2, SCT1)
3. Palmityl-CoA + 1-palmitoylglycerol 3-phosphate => Coenzyme A + PA(10:0/18:0); catalyst: oleoyl-CoA: lysophosphatidate acyltransferase (LOA1, ALE1, TGL4, SLC1, TGL5)
4. Transport: PA(10:0/18:0) [Mitochondrial Outer Membrane] => PA(10:0/18:0) [Inner Membrane]; transporter: Ups1/Mdm35p heterodimer (UPS1, MDM35)
5. Transport: PA(10:0/18:0) [Endoplasmic Reticulum] => PA(10:0/18:0) [Mitochondrial Outer Membrane]; transporter: ERMES COMPLEX (MMM1, MDM12, MDM10, MDM34)
6. Cytidine triphosphate + Hydrogen Ion + PA(10:0/18:0) => CDP-DG(10:0/18:0) + Pyrophosphate; catalyst: Phosphatidate cytidylyltransferase (CDS1, TAM41); EC 2.7.7.41
7. CDP-DG(10:0/18:0) + Glycerol 3-phosphate => Cytidine monophosphate + PGP(16:0/16:0) + Hydrogen Ion; catalyst: CDP-diacylglycerol--glycerol-3-phosphate 3-phosphatidyltransferase (PGS1); EC 2.7.8.5
8. Water + PGP(16:0/16:0) => PG(16:0/16:0) + Phosphate; catalyst: Phosphatidylglycerophosphatase GEP4, mitochondrial (GEP4); EC 3.1.3.27
9. PG(16:0/16:0) + CDP-DG(16:0/16:0) => Cytidine monophosphate + CL(10:0/18:0/22:0/22:1(11Z)) + Hydrogen Ion; catalyst: Cardiolipin synthase (CMP-forming) (CRD1); EC 2.7.8.41
10. CL(10:0/18:0/22:0/22:1(11Z)) => CL(10:0/18:0/22:0/22:1(11Z)) (the change is not specified)
11. CL(10:0/18:0/22:0/22:1(11Z)) => 1-MLCL(0:0/10:0/18:0/22:0); catalyst: lipase Cldp1 (CENPK1137D_3078)
12. 1-MLCL(0:0/10:0/18:0/22:0) => 2-MLCL(10:0/18:0/22:0/0:0)
13. 2-MLCL(10:0/18:0/22:0/0:0) => 2-MLCL(10:0/18:0/22:0/0:0) (the change is not specified)
14. 2-MLCL(10:0/18:0/22:0/0:0) => CL(10:0/18:0/22:0/22:1(11Z)); catalyst: transacylase Taz1p (CENPK1137D_1833)

Proteins
Glycerol-3-phosphate O-acyltransferase 2 (GPT2, P36148); Glycerol-3-phosphate O-acyltransferase 1 (SCT1, P32784); acyl-CoA:lyso-phospholipid acyltransferase (ALE1, Q08548); Probable 1-acyl-sn-glycerol-3-phosphate acyltransferase (SLC1, P33333); Lipase 4 (TGL4, P36165); Lysophosphatidic acid:oleoyl-CoA acyltransferase 1 (LOA1, Q06508); Lipase 5 (TGL5, Q12043); CDP-diacylglycerol--glycerol-3-phosphate 3-phosphatidyltransferase (PGS1, P25578); Phosphatidate cytidylyltransferase, mitochondrial (TAM41, P53230); Phosphatidylglycerophosphatase GEP4, mitochondrial (GEP4, P38812); Protein UPS1, mitochondrial (UPS1, Q05776); Mitochondrial distribution and morphology protein 34 (MDM34, P53083); Phosphatidate cytidylyltransferase (CDS1, P38221); Mitochondrial distribution and morphology protein 35 (MDM35, O60200); Maintenance of mitochondrial morphology protein 1 (MMM1, P41800); Mitochondrial distribution and morphology protein 10 (MDM10, P18409); Mitochondrial distribution and morphology protein 12 (MDM12, Q92328); Cardiolipin synthase (CMP-forming) (CRD1, Q07560); lipase Cldp1 (CENPK1137D_3078, N1P9W4); transacylase Taz1p (CENPK1137D_1833, N1NWI7)

Metabolites
(2E)-Hexadecenoyl-CoA; 1-MLCL(0:0/10:0/18:0/22:0); 1-palmitoylglycerol 3-phosphate; 2-MLCL(10:0/18:0/22:0/0:0); CDP-DG(10:0/18:0); CDP-DG(16:0/16:0); CL(10:0/18:0/22:0/22:1(11Z)); Coenzyme A; Cytidine monophosphate; Cytidine triphosphate; Glycerol 3-phosphate; Glycerone phosphate; Hydrogen Ion; NADP; NADPH; PA(10:0/18:0); PG(16:0/16:0); PGP(16:0/16:0); Palmityl-CoA; Phosphate; Pyrophosphate; Water

References
PMID 8196651, PMID 7961476, PMID 15210723, PMID 7476212, PMID 8789261, PMID 9169874, PMID 11544256, PMID 8196765, PMID 24374639, PMID 7608137, PMID 1332308, PMID 8972579, PMID 8203164

Pathway: Cardiolipin Biosynthesis CL(10:0/18:0/22:0/22:1(11Z)) (SMP0004886, PW005684)